One subsystem of Path2Models BMID000000140514, a genome-scale metabolic model of Exiguobacterium sibiricum (strain DSM 17290 / JCM 13490 / 255-15): 2 reactions and 1 gene.
The model assigns no subsystems; reactions are grouped by the KEGG pathway of their KEGG reaction, so a group may be only a fragment of its pathway. Arrows are two-way because the pipeline did not curate directions.

- 2 Farnesyl diphosphate <=> diphosphate(3-) + presqualene diphosphate in the intracellular. farnesyl-diphosphate:farnesyl-diphosphate farnesyltransferase (EC 2.5.1.-, 2.5.1.103, 2.5.1.21, 2.5.1.96), encoded by EXIG_RS12510.
- H(+) + presqualene diphosphate + NADPH <=> diphosphate(3-) + squalene + NADP(+) in the intracellular. presqualene-diphosphate diphosphate-lyase (reducing, squalene-forming) (EC 1.3.1.-, 1.3.1.96, 2.5.1.21), encoded by EXIG_RS12510.

Subsystem: Steroid biosynthesis